312175.13 (emmamglass/PATHGENN): Lipopolysaccharide biosynthesis
Organism: Leptospira interrogans serovar Bataviae
16 reactions and 20 genes.
The model file names no subsystems; reactions are grouped by the subsystem or pathway that their identifiers have in BiGG, VMH, KEGG or MetaCyc, so a group may be only a fragment of its pathway.
Gene identifiers with a prefix, such as lil:LA_2092, appear to be sequence matches in KEGG and can belong to other species.

reaction | equation | compartment | EC | gene rule | PMID
rxn13947_c: sedoheptulose 7-phosphate isomerase | Sedoheptulose7-phosphate ⇌ D-Glycero-D-manno-heptose7-phosphate | cytosol | 5.3.1.28 | lil:LA_2092 | -
rxn13941_c: D-glycero-D-manno-heptose 7-phosphate kinase | ATP + D-Glycero-D-manno-heptose7-phosphate ⇌ D-Glycero-D-manno-heptose1-7-bisphosphate + ADP + H+ | cytosol | 2.7.1.167 | lie:LIF_A1973 | -
rxn16611_c: D-glycero-alpha-D-manno-heptose 7-phosphate aldose-ketose-isomerase | Sedoheptulose7-phosphate ⇌ (5R)-5-[(1R)-1-hydroxy-2-(phosphonatooxy)ethyl]-alpha-D-lyxopyranose | cytosol | 5.3.1.28 | lil:LA_2092 | -
rxn32365_c: 2-Dehydro-3-deoxy-D-octonate-8-phosphate | H2O + Phosphoenolpyruvate + D-Arabinose5-phosphate → 3-Deoxy-D-manno-octulosonate8-phosphate + Phosphate | cytosol | 2.5.1.55, 4.1.2.16 | lil:LA_2408 | -
rxn02405_c: CTP:3-deoxy-D-manno-octulosonate cytidylyltransferase | KDO + CTP → CMP-KDO + PPi + H+ | cytosol | 2.7.7.38 | lyj:FKV23_08795 or lil:LA_3573 | -
rxn03439_c: Cmp-3-Deoxy-D-Manno-Oct-2-Ulosonate:(Kdo)-Lipid Iva 3-Deoxy-D-Manno-Oct-2-Ulosonate Transferase | CMP-KDO + KDO-lipid IV(A) ⇌ kdo2-lipid iva + CMP + H+ | cytosol | 2.4.99.13 | hhl:Halha_2401 or abg:Asbog_01676 or lil:LA_1477 | -
rxn20026_c: LAUROYLACYLTRAN-RXN | Dodecanoyl-ACP + kdo2-lipid iva ⇌ Lauroyl-KDO2-lipid IV(A) + ACP | cytosol | 2.3.1.-, 2.3.1.241 | lic:LIC_13222 | -
rxn06729_c: (R)-3-Hydroxytetradecanoly-[Acyl-Carrier-Protein]:Udp-N-Acetyl-Glucosamine 3-O-(3-Hydroxytetradecanoyl)Transferase | UDP-N-acetylglucosamine + H+ + HMA ⇌ UDP-3-O-(beta-hydroxymyristoyl)-N-acetylglucosamine + ACP | cytosol | 2.3.1.129 | lil:LA_3949 | -
rxn31098_c: LpxC deacetylase | H2O + UDP-3-O-(beta-hydroxymyristoyl)-N-acetylglucosamine ⇌ Acetate + UDP-3-O-(beta-hydroxymyristoyl)-D-glucosamine | cytosol | 3.5.1.108 | lil:LA_2306 or brm:Bmur_0931 | -
rxn06723_c: (3R)-3-Hydroxymyristoyl-[Acyl-Carrier Protein]:Udp-3-O-[(3R)-3-Hydroxymyristoyl]-Alpha-D-Glucosamine N-Acetyltransferase | UDP-2,3-bis(3-hydroxytetradecanoyl)glucosamine + ACP ⇌ UDP-3-O-(beta-hydroxymyristoyl)-D-glucosamine + HMA | cytosol | 2.3.1.191 | lic:LIC_13469 or lil:LA_0512 | -
rxn03182_c: Cmp-3-Deoxy-D-Manno-Oct-2-Ulosonate:Lipid Iva 3-Deoxy-D-Manno-Oct-2-Ulosonate Transferase | CMP-KDO + Lipid IV(A) ⇌ KDO-lipid IV(A) + CMP + H+ | cytosol | 2.4.99.12 | hhl:Halha_2401 or abg:Asbog_01676 or lil:LA_1477 | -
rxn13940_c: D-glycero-D-manno-hepose 1-phosphate adenyltransferase | D-Glycero-D-manno-heptose1-phosphate + ATP → PPi + ADP-D-glycero-D-manno-heptose | cytosol | 2.7.7.70 | lie:LIF_A1973 | -
rxn03511_c: ADP-D-glycero-D-manno-heptose 6-epimerase | ADP-D-glycero-D-manno-heptose ⇌ ADP-L-glycero-D-manno-heptose | cytosol | 5.1.3.20 | lil:LA_2326 | -
rxn20046_c: Udp-2,3-Diacylglucosamine Pyrophosphatase | H2O + UDP-2,3-bis(3-hydroxytetradecanoyl)glucosamine → 2 H+ + UMP + Lipid X | cytosol | 3.6.1.54 | ant:Arnit_0892 | -
rxn03159_c: Udp-2,3-Bis(3-Hydroxytetradecanoyl)Glucosamine:2,3-Bis-(3-Hydroxytetradecanoyl)-Alpha-D-Glucosaminyl-1-Phosphate 2,3-Bis(3-Hydroxytetradecanoyl)-Glucosaminyltransferase | Lipid X + UDP-2,3-bis(3-hydroxytetradecanoyl)glucosamine ⇌ Lipid A disaccharide + UDP | cytosol | 2.4.1.182 | lil:LA_1096 or hmc:HYPMC_2860 | -
rxn27286_c: Lipid-A 4'-Kinase | ATP + Lipid A disaccharide ⇌ ADP + Lipid IV(A) + H+ | cytosol | 2.7.1.130 | paeu:BN889_03330 or lic:LIC_10531 | -

Genes: paeu:BN889_03330, lic:LIC_10531, lil:LA_2092, lil:LA_3949, hhl:Halha_2401, abg:Asbog_01676, lil:LA_1477, lic:LIC_13469, lil:LA_0512, lic:LIC_13222, lil:LA_2408, lyj:FKV23_08795, lil:LA_3573, lil:LA_2306, brm:Bmur_0931, lil:LA_2326, lil:LA_1096, hmc:HYPMC_2860, lie:LIF_A1973, ant:Arnit_0892